One subsystem of HOP92 (SysBioChalmers/EnzymeConstrained_humanModels), a genome-scale metabolic model of Homo sapiens: 21 reactions and 13 genes.

1. Medium-Chain Acyl Coenzyme A Dehydrogenase, EC 1.3.8.7, 1.3.8.8, 1.3.8.9, 1.3.99.-
   (13Z)-docosenoyl-CoA + FAD -> FADH2 + trans,cis-2,13-docosadienoyl-CoA  (mitochondria)
   Genes: ACADVL or ACADM or ACAD9

2. Enoyl Coenzyme A Hydratase, EC 4.2.1.17
   H2O + trans,cis-2,13-docosadienoyl-CoA -> 3(S)-hydroxy-13-cis-docosenoyl-CoA  (mitochondria)
   Genes: HADHA and EHHADH and ECHS1

3. 3-Hydroxyacyl Coenzyme A Dehydrogenase, EC 1.1.1.35, 1.1.1.211
   3(S)-hydroxy-13-cis-docosenoyl-CoA + NAD+ -> 3-oxo-13cis-docosenoyl-CoA + H+ + NADH  (mitochondria)
   Genes: HSD17B10 and HADHA and HADH

4. Acetyl Coenzyme A C-Acyltransferase, EC 2.3.1.16, 1.1.1.211
   3-oxo-13cis-docosenoyl-CoA + CoA -> (11Z)-eicosenoyl-CoA + acetyl-CoA  (mitochondria)
   Genes: HADHA and HADHB and ACAA2

5. Medium-Chain Acyl Coenzyme A Dehydrogenase, EC 1.3.8.7, 1.3.8.8, 1.3.8.9, 1.3.99.-
   (11Z)-eicosenoyl-CoA + FAD -> FADH2 + trans,cis-2,11-eicosadienoyl-CoA  (mitochondria)
   Genes: ACADVL or ACADM or ACAD9

6. Enoyl Coenzyme A Hydratase, EC 4.2.1.17
   H2O + trans,cis-2,11-eicosadienoyl-CoA -> 3(S)-hydroxy-11-cis-eicosenoyl-CoA  (mitochondria)
   Genes: HADHA and EHHADH and ECHS1

7. 3-Hydroxyacyl Coenzyme A Dehydrogenase, EC 1.1.1.35, 1.1.1.211
   3(S)-hydroxy-11-cis-eicosenoyl-CoA + NAD+ -> 3-oxo-11-cis-eicosenoyl-CoA + H+ + NADH  (mitochondria)
   Genes: HSD17B10 and HADHA and HADH

8. Acetyl Coenzyme A C-Acyltransferase, EC 2.3.1.16, 1.1.1.211
   3-oxo-11-cis-eicosenoyl-CoA + CoA -> acetyl-CoA + oleoyl-CoA  (mitochondria)
   Genes: HADHA and HADHB and ACAA2

9. HMR_3226, EC 1.3.8.7, 1.3.8.8, 1.3.8.9, 1.3.99.-
   FAD + oleoyl-CoA -> FADH2 + trans,cis-octadeca-2,9-dienoyl-CoA  (mitochondria)
   Genes: ACADVL or ACADM or ACAD9

10. HMR_3227, EC 4.2.1.17
   H2O + trans,cis-octadeca-2,9-dienoyl-CoA -> (S)-3-hydroxyoleyleoyl-CoA  (mitochondria)
   Genes: HADHA and EHHADH and ECHS1

11. HMR_3228, EC 1.1.1.35, 1.1.1.211
   (S)-3-hydroxyoleyleoyl-CoA + NAD+ -> 3-oxooleoyl-CoA + H+ + NADH  (mitochondria)
   Genes: HSD17B10 and HADHA and HADH

12. Acetyl Coenzyme A C-Acyltransferase, EC 2.3.1.16, 1.1.1.211
   3-oxooleoyl-CoA + CoA -> 7-hexadecenoyl-CoA + acetyl-CoA  (mitochondria)
   Genes: HADHA and HADHB and ACAA2

13. Medium-Chain Acyl Coenzyme A Dehydrogenase, EC 1.3.8.7, 1.3.8.8, 1.3.8.9, 1.3.99.-
   7-hexadecenoyl-CoA + FAD -> FADH2 + trans,cis-hexadeca-2,7-dienoyl-CoA  (mitochondria)
   Genes: ACADVL or ACADM or ACAD9
   Evidence: PMID 1047780, 8973539, 11135616

14. Enoyl Coenzyme A Hydratase, EC 4.2.1.17
   H2O + trans,cis-hexadeca-2,7-dienoyl-CoA -> (S)-3-hydroxy-7-hexadecenoyl-CoA  (mitochondria)
   Genes: HADHA and EHHADH and ECHS1
   Evidence: PMID 9920399, 10407780, 9568246, 7923814

15. 3-Hydroxyacyl Coenzyme A Dehydrogenase, EC 1.1.1.35, 1.1.1.211
   (S)-3-hydroxy-7-hexadecenoyl-CoA + NAD+ -> 3-oxo-7-hexadecenoyl-CoA + H+ + NADH  (mitochondria)
   Genes: HSD17B10 and HADHA and HADH
   Evidence: PMID 7923814, 8319713, 11427448, 9920399

16. Acetyl Coenzyme A C-Acyltransferase, EC 2.3.1.16, 1.1.1.211
   3-oxo-7-hexadecenoyl-CoA + CoA -> 5-tetradecenoyl-CoA + acetyl-CoA  (mitochondria)
   Genes: HADHA and HADHB and ACAA2
   Evidence: PMID 7923814, 9920399, 9568246

17. Medium-Chain Acyl Coenzyme A Dehydrogenase, EC 1.3.8.7, 1.3.8.8, 1.3.8.9, 1.3.99.-
   5-tetradecenoyl-CoA + FAD -> FADH2 + trans,cis-myristo-2,5-dienoyl-CoA  (mitochondria)
   Genes: ACADVL or ACADM or ACAD9
   Evidence: PMID 1047780, 8973539, 11135616

18. Enoyl Coenzyme A Hydratase, EC 4.2.1.17
   H2O + trans,cis-myristo-2,5-dienoyl-CoA -> cis-(3S)-hydroxytetradec-5-enoyl-CoA  (mitochondria)
   Genes: HADHA and EHHADH and ECHS1
   Evidence: PMID 9568246, 7923814, 9920399, 10407780

19. 3-Hydroxyacyl Coenzyme A Dehydrogenase, EC 1.1.1.35, 1.1.1.211
   cis-(3S)-hydroxytetradec-5-enoyl-CoA + NAD+ -> 3-oxomyrist-5-enoyl-CoA + H+ + NADH  (mitochondria)
   Genes: HSD17B10 and HADHA and HADH
   Evidence: PMID 8319713, 11427448, 9920399, 7923814

20. Acetyl Coenzyme A C-Acyltransferase, EC 2.3.1.16, 1.1.1.211
   3-oxomyrist-5-enoyl-CoA + CoA -> (3Z)-dodecenoyl-CoA + acetyl-CoA  (mitochondria)
   Genes: HADHA and HADHB and ACAA2
   Evidence: PMID 9920399, 9568246, 7923814

21. HMR_3239, EC 5.3.3.8, 5.3.3.-
   (2E)-dodecenoyl-CoA <-> (3Z)-dodecenoyl-CoA  (mitochondria)
   Genes: ECH1 or ECI1 or ECI2
   Evidence: PMID 8486162

Genes: ACADVL, ACADM, ACAD9, HADHA, EHHADH, ECHS1, HSD17B10, HADH, HADHB, ACAA2, ECH1, ECI1, ECI2

Subsystem: Beta oxidation of unsaturated fatty acids (n-9) (mitochondrial)